Pyrimidine catabolism in an organism or community that the file does not name
Subsystem of GCF_001423465 (apachecolab/GEM-Generation-Pipeline), a genome-scale metabolic model of an organism or community that the file does not name. It holds 4 reactions and 2 genes.
The model file names no subsystems; reactions are grouped by the subsystem or pathway that their identifiers have in BiGG, VMH, KEGG or MetaCyc, so a group may be only a fragment of its pathway.

- 5,6-dihydrouracil + H2O => N-Carbamoyl-beta-alanine + H+ in the cytosol. Dihydropyrimidinase (5,6-dihydrouracil) (EC 3.5.2.2), encoded by WP_056843232.1.
- N-Carbamoyl-beta-alanine + H2O + 2 H+ => Beta-Alanine + CO2 + Ammonium in the cytosol. B-ureidopropionase (EC 3.5.1.6), encoded by WP_056842614.1.
- 5,6-Dihydrothymine + H2O => 3-Ureidoisobutyrate + H+ in the cytosol. Dihydropyrimidinase (dihydrothymine) (EC 3.5.2.2), encoded by WP_056843232.1.
- 5,6-Dihydrothymine + NADP+ <=> H+ + NADPH + Thymine in the cytosol. Dihydrothymin dehydrogenase (NADP) (EC 1.3.1.2), no gene assigned.

Genes: WP_056843232.1, WP_056842614.1